One subsystem of 28080.85 (emmamglass/Bacterial_Pathogens_GENRE_Database), a genome-scale metabolic model of Campylobacter upsaliensis: 13 reactions and 10 genes.
The model file names no subsystems; reactions are grouped by the subsystem or pathway that their identifiers have in BiGG, VMH, KEGG or MetaCyc, so a group may be only a fragment of its pathway.
Identifiers like glp:Glo7428_3320 are KEGG genes, often of other species, which seem to stand in for this genome's matching genes.

1. Glycerophosphodiester phosphodiesterase (Glycerophosphoethanolamine), EC 3.1.4.2, 3.1.4.46
   Glycerophosphoethanolamine + H2O -> Glycerol-3-phosphate + Aminoethanol + H+  (cytosol)
   Genes: glp:Glo7428_3320 or cux:CUP3940_0938

2. 1.1.1.8-RXN, EC 1.1.1.94
   NAD + Glycerol-3-phosphate <-> NADH + H+ + Glycerone-phosphate  (cytosol)
   Genes: cux:CUP3940_0085

3. Glycerol-3-Phosphate Dehydrogenase (Nad(P)+)-(Nadp), EC 1.1.1.94
   NADP + Glycerol-3-phosphate <-> NADPH + H+ + Glycerone-phosphate  (cytosol)
   Genes: cux:CUP3940_0085

4. CDPdiacylglycerol:sn-glycerol-3-phosphate 3-phosphatidyltransferase, EC 2.7.8.5
   Glycerol-3-phosphate + CDP-diacylglycerol <-> CMP + H+ + Phosphatidylglycerophosphate  (cytosol)
   Genes: cux:CUP3940_0432

5. Phosphatidylglycerophosphate phosphohydrolase, EC 3.1.3.27
   Phosphatidylglycerophosphate + H2O <-> Phosphatidylglycerol + Phosphate  (cytosol)
   Genes: cux:CUP3940_0315

6. Sn-Glycero-3-Phosphocholine Glycerophosphohydrolase, EC 3.1.4.2, 3.1.4.46
   Glycerophosphocholine + H2O -> Choline + H+ + Glycerol-3-phosphate  (cytosol)
   Genes: glp:Glo7428_3320 or cux:CUP3940_0938

7. Phosphatidylcholine 2-acylhydrolase, EC 3.1.1.4
   H2O + Lecithin <-> Fatty acid + H+ + 2-Lysolecithin  (cytosol)
   Genes: cux:CUP3940_1009

8. Phosphatidylcholine 1-acylhydrolase, EC 3.1.1.32
   H2O + Lecithin <-> 3-Lysolecithin + H+ + Fatty acid  (cytosol)
   Genes: cux:CUP3940_1009

9. Phosphatidylserine 1-acylhydrolase, EC 3.1.1.32
   ps_BS + H2O <-> 2-Acyl-sn-glycero-3-phosphoserine + Carboxylic acid + H+  (cytosol)
   Genes: cux:CUP3940_1009

10. Phosphatidylethanolamine 2-acylhydrolase, EC 3.1.1.4
   Phosphatidylethanolamine + H2O <-> L-2-Lysophosphatidylethanolamine + Carboxylic acid + H+  (cytosol)
   Genes: cux:CUP3940_1009

11. Phosphatidylethanolamine 1-acylhydrolase, EC 3.1.1.32
   H2O + Phosphatidylethanolamine <-> L-1-Lysophosphatidylethanolamine + Carboxylic acid + H+  (cytosol)
   Genes: cux:CUP3940_1009

12. Phsophatidyl-L-serine carboxy-lyase, EC 4.1.1.65
   H+ + ps_BS <-> CO2 + Phosphatidylethanolamine  (cytosol)
   Genes: cux:CUP3940_0787 or lbi:LEPBI_I2554 or cux:CUP3940_1107

13. CTP:phosphatidate cytidyltransferase, EC 2.7.7.41
   CTP + 1,2-diacyl-sn-glycerol 3-phosphate <-> CDP-diacylglycerol + PPi  (cytosol)
   Genes: cux:CUP3940_1005

Genes: cux:CUP3940_0315, glp:Glo7428_3320, cux:CUP3940_0938, cux:CUP3940_1009, cux:CUP3940_0787, lbi:LEPBI_I2554, cux:CUP3940_1107, cux:CUP3940_0085, cux:CUP3940_1005, cux:CUP3940_0432

Subsystem: Glycerophospholipid metabolism